One subsystem of smallmodel (opencobra/cobratoolbox), a genome-scale metabolic model of Homo sapiens: 18 reactions and 5 genes.

1. 3- (4-Hydroxyphenyl-)Lactate Formation, EC 1.1.1.222, 1.1.1.237
   NADH + 3-(4-Hydroxyphenyl)pyruvate → NAD+ + 3 4 Hydroxyphenyl lactate  (mitochondrion)

2. 4-Hydroxycinnamate Formation, EC 4.2.1.-
   3 4 Hydroxyphenyl lactate → H2O + Trans 4 Hydroxycinnamate  (mitochondrion)

3. P-Coumaroyl Coenzyme A Formation, EC 6.2.1.12
   CoA + ATP + Trans 4 Hydroxycinnamate → P coumaroyl CoA + AMP + Diphosphate  (mitochondrion)

4. 4-Hydroxybenzoyl Coenzyme A Formation
   H2O + NAD+ + CoA + P coumaroyl CoA → NADH + 4 hydroxybenoyl CoA + Acetyl-CoA  (mitochondrion)

5. 4-Hydroxybenzoate Formation, EC 3.1.2.23
   H2O + 4 hydroxybenoyl CoA → CoA + 4-Hydroxybenzoate  (mitochondrion)

6. Hydroxybenzoate Decaprenyltransferase, EC 2.5.1.39
   4-Hydroxybenzoate + All trans Decaprenyl diphosphate → 3-Decaprenyl-4-hydroxybenzoate + Diphosphate  (mitochondrion)
   Genes: COQ2

7. Hydroxylation of 3-Decaprenyl-4-Hydroxybenzoate (NADH)
   O2 + NADH + 3-Decaprenyl-4-hydroxybenzoate → H2O + NAD+ + 3-Decaprenyl-4,5-dihdydroxybenzoate  (mitochondrion)

8. Dihydroxydecaprenylbenzoate Methyltransferase
   3-Decaprenyl-4,5-dihdydroxybenzoate + S-Adenosyl-L-methionine → S-Adenosyl-L-homocysteine + 3-Decaprenyl-4-hydroxy-5-methoxybenzoate  (mitochondrion)
   Genes: COQ3

9. 3-Decaprenyl-4-Hydroxy-5-Methoxybenzoate Decarboxylation, EC 4.1.1
   3-Decaprenyl-4-hydroxy-5-methoxybenzoate → CO2 + 2-Decaprenyl-6-methoxyphenol  (mitochondrion)

10. Ubiquinone Biosynthesis Monooxgenase Coq6
   O2 + 2-Decaprenyl-6-methoxyphenol → H2O + 2-Decaprenyl-6-methoxy-1,4-benzoquinone  (mitochondrion)
   Genes: COQ6 or COQ6

11. Ubiquinone Biosynthesis Methyltransferase Coq5
   S-Adenosyl-L-methionine + 2-Decaprenyl-6-methoxy-1,4-benzoquinone → S-Adenosyl-L-homocysteine + 2-Decaprenyl-3-methyl-6-methoxy-1,4-benzoquinone  (mitochondrion)

12. Ubiquinone Biosynthesis Coq7
   O2 + NADPH + 2-Decaprenyl-3-methyl-6-methoxy-1,4-benzoquinone → H2O + NADP+ + 2-Decaprenyl-3-methyl-5-hydroxy-6-methoxy-1,4-benzoquinone  (mitochondrion)
   Genes: COQ7

13. Methyltransferase Coq3
   S-Adenosyl-L-methionine + 2-Decaprenyl-3-methyl-5-hydroxy-6-methoxy-1,4-benzoquinone → S-Adenosyl-L-homocysteine + Ubiquinone-10  (mitochondrion)
   Genes: COQ3

14. HMR 6907
   O2 + NADPH + 2-Decaprenyl-6-methoxyphenol → H2O + NADP+ + 2-Methoxy-6-All Trans-Decaprenyl-2-Methoxy-1,4-Benzoquinol  (mitochondrion)
   Genes: COQ6

15. 2-Methoxy-6-Polyprenyl-1, 4-Benzoquinol Methylase
   S-Adenosyl-L-methionine + 2-Methoxy-6-All Trans-Decaprenyl-2-Methoxy-1,4-Benzoquinol → S-Adenosyl-L-homocysteine + 6-Methoxy-3-Methyl-2-All-Trans-Decaprenyl-1,4-Benzoquinol  (mitochondrion)
   Genes: COQ5

16. HMR 6909
   O2 + NADPH + 6-Methoxy-3-Methyl-2-All-Trans-Decaprenyl-1,4-Benzoquinol → H2O + NADP+ + 3-Demethylubiquinol-10  (mitochondrion)
   Genes: COQ7

17. 3-Demethylubiquinol 3-O-Methyltransferase
   S-Adenosyl-L-methionine + 3-Demethylubiquinol-10 → S-Adenosyl-L-homocysteine + Ubiquinol-10  (mitochondrion)
   Genes: COQ3

18. Hydroxylation of 3-Decaprenyl-4-Hydroxybenzoate (NADPH)
   O2 + NADPH + 3-Decaprenyl-4-hydroxybenzoate → H2O + NADP+ + 3-Decaprenyl-4,5-dihdydroxybenzoate  (mitochondrion)

Genes: COQ3, COQ6, COQ7, COQ2, COQ5

Subsystem: Ubiquinone synthesis